Pathway: Microbial metabolism in diverse environments - Acidianus sulfidivorans
KEGG pathway asul01120
Organism: Acidianus sulfidivorans (Prokaryotes > Archaea > Thermoproteota > Acidianus)
The steps and any description are KEGG's general ones. This genome's genes are matched to them by orthology.
Only part of this genome's gene assignments is listed here.
Class: Pathway map

[Hydroxypropionate-hydroxybutylate cycle (module M00375, complete in this genome)]
1) Acetyl-CoA <=> Malonyl-CoA. ATP + Acetyl-CoA + HCO3- <=> ADP + Orthophosphate + Malonyl-CoA (R00742, EC 6.4.1.2). Catalysed by acetyl-CoA/propionyl-CoA carboxylase: DFR86_01825; acetyl-CoA/propionyl-CoA carboxylase: DFR86_01815; biotin carboxyl carrier protein: DFR86_01820.
2) Malonyl-CoA <=> 3-Oxopropanoate. 3-Oxopropanoate + CoA + NADP+ <=> Malonyl-CoA + NADPH + H+ (R00740, EC 1.2.1.75). Catalysed by malonyl-CoA/succinyl-CoA reductase (NADPH): asd (DFR86_02340).
3) 3-Oxopropanoate <=> 3-Hydroxypropanoate. 3-Hydroxypropanoate + NADP+ <=> 3-Oxopropanoate + NADPH + H+ (R09289, EC 1.1.1.298). Catalysed by 3-hydroxypropionate dehydrogenase (NADP+): DFR86_08270.
4) 3-Hydroxypropanoate <=> 3-Hydroxypropionyl-CoA. 3-Hydroxypropionyl-CoA + Diphosphate + AMP <=> 3-Hydroxypropanoate + CoA + ATP (R09286, EC 6.2.1.36). Catalysed by 3-hydroxypropionyl-coenzyme A synthetase: acs (DFR86_01620).
5) 3-Hydroxypropionyl-CoA <=> Propenoyl-CoA. 3-Hydroxypropionyl-CoA <=> Propenoyl-CoA + H2O (R03045, EC 4.2.1.116, 4.2.1.17). Catalysed by enoyl-CoA hydratase: DFR86_00595; 3-hydroxypropionyl-coenzyme A dehydratase: DFR86_08230.
6) Propenoyl-CoA <=> Propanoyl-CoA. Propanoyl-CoA + NADP+ <=> Propenoyl-CoA + NADPH + H+ (R00919, EC 1.3.1.84). Catalysed by acryloyl-coenzyme A reductase: DFR86_02685.
7) Propanoyl-CoA <=> (S)-Methylmalonyl-CoA. ATP + Propanoyl-CoA + HCO3- <=> ADP + Orthophosphate + (S)-Methylmalonyl-CoA (R01859, EC 6.4.1.3). Catalysed by acetyl-CoA/propionyl-CoA carboxylase: DFR86_01825; acetyl-CoA/propionyl-CoA carboxylase: DFR86_01815; biotin carboxyl carrier protein: DFR86_01820.
8) (S)-Methylmalonyl-CoA <=> (R)-Methylmalonyl-CoA. (R)-Methylmalonyl-CoA <=> (S)-Methylmalonyl-CoA (R02765, EC 5.1.99.1). Catalysed by methylmalonyl-CoA/ethylmalonyl-CoA epimerase: mce (DFR86_03020).
9) (R)-Methylmalonyl-CoA <=> Succinyl-CoA (R00833, EC 5.4.99.2). Catalysed by methylmalonyl-CoA mutase, N-terminal domain: DFR86_03025; methylmalonyl-CoA mutase, C-terminal domain: DFR86_05270.
10) Succinyl-CoA <=> Succinate semialdehyde. Succinyl-CoA + NADPH + H+ <=> Succinate semialdehyde + NADP+ + CoA (R09280, EC 1.2.1.76). Catalysed by malonyl-CoA/succinyl-CoA reductase (NADPH): asd.
11) Succinate semialdehyde <=> 4-Hydroxybutanoic acid. 4-Hydroxybutanoic acid + NADP+ <=> Succinate semialdehyde + H+ + NADPH (R09281, EC 1.1.1.-). Catalysed by succinate semialdehyde reductase (NADPH): DFR86_02725.
12) 4-Hydroxybutanoic acid <=> 4-Hydroxybutyryl-CoA. 4-Hydroxybutanoic acid + ATP + CoA <=> 4-Hydroxybutyryl-CoA + AMP + Diphosphate (R09279, EC 6.2.1.40). Catalysed by 4-hydroxybutyrate---CoA ligase (AMP-forming): DFR86_02735.
13) 4-Hydroxybutyryl-CoA <=> Crotonoyl-CoA. 4-Hydroxybutyryl-CoA <=> Crotonoyl-CoA + H2O (R10782, EC 4.2.1.120). Catalysed by 4-hydroxybutyryl-CoA dehydratase / vinylacetyl-CoA-Delta-isomerase: DFR86_01545.
14) Crotonoyl-CoA <=> (S)-3-Hydroxybutanoyl-CoA. (S)-3-Hydroxybutanoyl-CoA <=> Crotonoyl-CoA + H2O (R03026, EC 4.2.1.17). Catalysed by enoyl-CoA hydratase: DFR86_00595; enoyl-CoA hydratase / 3-hydroxyacyl-CoA dehydrogenase: DFR86_00570, DFR86_00610, DFR86_02730.
15) (S)-3-Hydroxybutanoyl-CoA <=> Acetoacetyl-CoA. (S)-3-Hydroxybutanoyl-CoA + NAD+ <=> Acetoacetyl-CoA + NADH + H+ (R01975, EC 1.1.1.35). Catalysed by enoyl-CoA hydratase / 3-hydroxyacyl-CoA dehydrogenase: DFR86_00570, DFR86_00610, DFR86_02730.
16) Acetoacetyl-CoA <=> Acetyl-CoA. 2 Acetyl-CoA <=> CoA + Acetoacetyl-CoA (R00238, EC 2.3.1.9). Catalysed by acetyl-CoA C-acetyltransferase: DFR86_00585, DFR86_01045, DFR86_01050, DFR86_03230, DFR86_04605, DFR86_09295.

[Methylcitrate cycle (module M00982, complete in this genome)]
1) Oxaloacetate + Propanoyl-CoA <=> 2-Methylcitrate. 2-Methylcitrate + CoA <=> Propanoyl-CoA + Oxaloacetate + H2O (R00931, EC 2.3.3.5). Catalysed by 2-methylcitrate synthase: DFR86_01790.
2) 2-Methylcitrate <=> 2-Methyl-trans-aconitate. Reaction R11263.
3) 2-Methyl-trans-aconitate <=> (Z)-But-2-ene-1,2,3-tricarboxylate. Reaction R11264.
* Alternative to steps 2-3: 2-Methylcitrate <=> (Z)-But-2-ene-1,2,3-tricarboxylate. 2-Methylcitrate <=> (Z)-But-2-ene-1,2,3-tricarboxylate + H2O (R04424, EC 4.2.1.79). Catalysed by 2-methylcitrate dehydratase: DFR86_01335.
4) (Z)-But-2-ene-1,2,3-tricarboxylate <=> (2S,3R)-3-Hydroxybutane-1,2,3-tricarboxylate. (2S,3R)-3-Hydroxybutane-1,2,3-tricarboxylate <=> (Z)-But-2-ene-1,2,3-tricarboxylate + H2O (R04425, EC 4.2.1.99). Catalysed by aconitate hydratase A / 2-methylisocitrate dehydratase: acnA (DFR86_07510).
5) (2S,3R)-3-Hydroxybutane-1,2,3-tricarboxylate <=> Succinate. (2S,3R)-3-Hydroxybutane-1,2,3-tricarboxylate <=> Pyruvate + Succinate (R00409, EC 4.1.3.30). Catalysed by methylisocitrate lyase: prpB (DFR86_01340).
6) Succinate <=> Fumarate. Quinone + Succinate <=> Hydroquinone + Fumarate (R02164, EC 1.3.5.1). Catalysed by succinate dehydrogenase flavoprotein subunit: DFR86_03320; succinate dehydrogenase iron-sulfur subunit: DFR86_03315; succinate dehydrogenase cytochrome b subunit: DFR86_03310; succinate dehydrogenase subunit D: DFR86_03305.
7) Fumarate <=> (S)-Malate. (S)-Malate <=> Fumarate + H2O (R01082, EC 4.2.1.2). Catalysed by fumarate hydratase, class II: DFR86_01485.
8) (S)-Malate <=> Oxaloacetate. (S)-Malate + NAD+ <=> Oxaloacetate + NADH + H+ (R00342, EC 1.1.1.37). Catalysed by malate dehydrogenase: DFR86_01330.

[Pentose phosphate pathway, archaea, fructose-6P => ribose-5P (module M00580, complete in this genome)]
1) D-Fructose 6-phosphate <=> D-arabino-Hex-3-ulose 6-phosphate. D-arabino-Hex-3-ulose 6-phosphate <=> D-Fructose 6-phosphate (R05339, EC 5.3.1.27). Catalysed by 6-phospho-3-hexuloisomerase: hxlB (DFR86_07265).
2) D-arabino-Hex-3-ulose 6-phosphate <=> D-Ribulose 5-phosphate. D-Ribulose 5-phosphate + Formaldehyde <=> D-arabino-Hex-3-ulose 6-phosphate (R05338, EC 4.1.2.43). Catalysed by 3-hexulose-6-phosphate synthase: DFR86_07010.
3) D-Ribulose 5-phosphate <=> D-Ribose 5-phosphate. D-Ribose 5-phosphate <=> D-Ribulose 5-phosphate (R01056, EC 5.3.1.6). Catalysed by ribose 5-phosphate isomerase A: rpiA (DFR86_06460).

[Dicarboxylate-hydroxybutyrate cycle (module M00374, partly present)]
1) Acetyl-CoA <=> Pyruvate. 2 Reduced ferredoxin + Acetyl-CoA + CO2 + 2 H+ <=> 2 Oxidized ferredoxin + Pyruvate + CoA (R01196, EC 1.2.7.1, 1.2.7.11). Catalysed by pyruvate ferredoxin oxidoreductase alpha subunit: DFR86_00505; pyruvate ferredoxin oxidoreductase beta subunit: DFR86_00500, DFR86_11215; pyruvate ferredoxin oxidoreductase delta subunit: DFR86_00510, DFR86_11205; pyruvate ferredoxin oxidoreductase gamma subunit: DFR86_00515, DFR86_11200; 2-oxoglutarate/2-oxoacid ferredoxin oxidoreductase subunit alpha: DFR86_01870, DFR86_03795; 2-oxoglutarate/2-oxoacid ferredoxin oxidoreductase subunit beta: DFR86_01875, DFR86_03800.
2) Pyruvate <=> Phosphoenolpyruvate. ATP + Pyruvate + H2O <=> AMP + Phosphoenolpyruvate + Orthophosphate (R00199, EC 2.7.9.2). Catalysed by pyruvate, water dikinase: DFR86_04635, ppsA (DFR86_09565).
3) Phosphoenolpyruvate <=> Oxaloacetate. Orthophosphate + Oxaloacetate <=> H2O + Phosphoenolpyruvate + CO2 (R00345, EC 4.1.1.31). Catalysed by phosphoenolpyruvate carboxylase: DFR86_02440.
4) Oxaloacetate <=> (S)-Malate. Reaction R00342 (DFR86_01330), as in step 8 of module M00982.
5) (S)-Malate <=> Fumarate. Reaction R01082 (DFR86_01485), as in step 7 of module M00982.
6) Fumarate <=> Succinate. Reaction R02164 (DFR86_03320, DFR86_03315, DFR86_03310, DFR86_03305), as in step 6 of module M00982.
7) Succinate <=> Succinyl-CoA. ATP + Succinate + CoA <=> ADP + Orthophosphate + Succinyl-CoA (R00405, EC 6.2.1.5). Catalysed by succinyl-CoA synthetase alpha subunit: sucD (DFR86_10135); succinyl-CoA synthetase beta subunit: DFR86_10130.
8) Succinyl-CoA <=> Succinate semialdehyde. Reaction R09280 (asd), as in step 10 of module M00375.
9) Succinate semialdehyde <=> 4-Hydroxybutanoic acid. Reaction R09281 (DFR86_02725), as in step 11 of module M00375.
10) 4-Hydroxybutanoic acid <=> 4-Hydroxybutyryl-CoA. Reaction R09279 (DFR86_02735), as in step 12 of module M00375.
11) 4-Hydroxybutyryl-CoA <=> Crotonoyl-CoA. Reaction R10782 (DFR86_01545), as in step 13 of module M00375.
12) Crotonoyl-CoA <=> (S)-3-Hydroxybutanoyl-CoA. Reaction R03026 (DFR86_00595, DFR86_00570, DFR86_00610, DFR86_02730), as in step 14 of module M00375.
13) (S)-3-Hydroxybutanoyl-CoA <=> Acetoacetyl-CoA. Reaction R01975 (DFR86_00570, DFR86_00610, DFR86_02730), as in step 15 of module M00375.
14) Acetoacetyl-CoA <=> Acetyl-CoA. Reaction R00238 (DFR86_00585, DFR86_01045, DFR86_01050, DFR86_03230, DFR86_04605, DFR86_09295), as in step 16 of module M00375.

[Reductive citrate cycle (Arnon-Buchanan cycle) (module M00173, partly present)]
1) Acetyl-CoA <=> Pyruvate. Reaction R01196 (DFR86_00505, DFR86_00500, DFR86_11215, DFR86_00510, DFR86_11205, DFR86_00515, DFR86_11200, DFR86_01870, DFR86_03795, DFR86_01875, DFR86_03800), as in step 1 of module M00374.
2) Pyruvate <=> Phosphoenolpyruvate. Reaction R00199 (DFR86_04635, ppsA), as in step 2 of module M00374.
3) Phosphoenolpyruvate <=> Oxaloacetate. Reaction R00345 (DFR86_02440), as in step 3 of module M00374.
4) Oxaloacetate <=> (S)-Malate. Reaction R00342 (DFR86_01330), as in step 8 of module M00982.
5) (S)-Malate <=> Fumarate. Reaction R01082 (DFR86_01485), as in step 7 of module M00982.
6) Fumarate <=> Succinate. Reaction R02164 (DFR86_03320, DFR86_03315, DFR86_03310, DFR86_03305), as in step 6 of module M00982.
7) Succinate <=> Succinyl-CoA. Reaction R00405 (sucD, DFR86_10130), as in step 7 of module M00374.
8) Succinyl-CoA <=> 2-Oxoglutarate. 2 Reduced ferredoxin + Succinyl-CoA + CO2 + 2 H+ <=> 2 Oxidized ferredoxin + 2-Oxoglutarate + CoA (R01197, EC 1.2.7.11, 1.2.7.3). Catalysed by 2-oxoglutarate/2-oxoacid ferredoxin oxidoreductase subunit alpha: DFR86_01870, DFR86_03795; 2-oxoglutarate/2-oxoacid ferredoxin oxidoreductase subunit beta: DFR86_01875, DFR86_03800.
9) 2-Oxoglutarate <=> Isocitrate. Isocitrate + NADP+ <=> 2-Oxoglutarate + CO2 + NADPH + H+ (R00267, EC 1.1.1.42). Catalysed by isocitrate dehydrogenase: DFR86_02315.
10) Isocitrate <=> cis-Aconitate. Isocitrate <=> cis-Aconitate + H2O (R01900, EC 4.2.1.3). Catalysed by aconitate hydratase A / 2-methylisocitrate dehydratase: acnA.
11) cis-Aconitate <=> Citrate. Citrate <=> cis-Aconitate + H2O (R01325, EC 4.2.1.3). Catalysed by aconitate hydratase A / 2-methylisocitrate dehydratase: acnA.
12) Citrate <=> (3S)-Citryl-CoA. Reaction R01322.
13) (3S)-Citryl-CoA <=> Oxaloacetate + Acetyl-CoA. Reaction R00354.

[Formaldehyde assimilation, serine pathway (module M00346, partly present)]
1) Glycine <=> L-Serine. 5,10-Methylenetetrahydrofolate + Glycine + H2O <=> Tetrahydrofolate + L-Serine (R00945, EC 2.1.2.1). Catalysed by glycine hydroxymethyltransferase: DFR86_09310.
2) L-Serine <=> Hydroxypyruvate. Reaction R00588.
3) Hydroxypyruvate <=> D-Glycerate. Reaction R01388.
4) D-Glycerate <=> 2-Phospho-D-glycerate. D-Glycerate + ATP <=> 2-Phospho-D-glycerate + ADP (R08572, EC 2.7.1.165). Catalysed by glycerate 2-kinase: DFR86_05460.
5) 2-Phospho-D-glycerate <=> Phosphoenolpyruvate. 2-Phospho-D-glycerate <=> Phosphoenolpyruvate + H2O (R00658, EC 4.2.1.11). Catalysed by enolase 1/2/3: DFR86_09425.
6) Phosphoenolpyruvate <=> Oxaloacetate. Reaction R00345 (DFR86_02440), as in step 3 of module M00374.
7) Oxaloacetate <=> (S)-Malate. Reaction R00342 (DFR86_01330), as in step 8 of module M00982.
8) (S)-Malate <=> L-Malyl-CoA. Reaction R01256.
9) L-Malyl-CoA <=> Glyoxylate. Reaction R00473.
10) Glyoxylate <=> Glycine. Reaction R00588.

[Further reactions]
* (R)-3-Hydroxybutanoyl-CoA <=> Crotonoyl-CoA. (R)-3-Hydroxybutanoyl-CoA <=> Crotonoyl-CoA + H2O (R03027, EC 4.2.1.55). Catalysed by 3-hydroxybutyryl-CoA dehydratase: DFR86_11305.
* (2S)-Ethylmalonyl-CoA <=> (2R)-Ethylmalonyl-CoA (R09979, EC 5.1.99.1). Catalysed by methylmalonyl-CoA/ethylmalonyl-CoA epimerase: mce.
* Oxaloacetate + Acetyl-CoA <=> Citrate. Citrate + CoA <=> Acetyl-CoA + H2O + Oxaloacetate (R00351, EC 2.3.3.5). Catalysed by 2-methylcitrate synthase: DFR86_01790.
* Isocitrate <=> Oxalosuccinate. Isocitrate + NADP+ <=> Oxalosuccinate + NADPH + H+ (R01899, EC 1.1.1.42). Catalysed by isocitrate dehydrogenase: DFR86_02315.
* Oxalosuccinate <=> 2-Oxoglutarate. Oxalosuccinate <=> 2-Oxoglutarate + CO2 (R00268, EC 1.1.1.42). Catalysed by isocitrate dehydrogenase: DFR86_02315.
* 3-Phospho-D-glycerate <=> 3-Phospho-D-glyceroyl phosphate. ATP + 3-Phospho-D-glycerate <=> ADP + 3-Phospho-D-glyceroyl phosphate (R01512, EC 2.7.2.3). Catalysed by phosphoglycerate kinase: pgk (DFR86_09325).
* 3-Phospho-D-glyceroyl phosphate <=> D-Glyceraldehyde 3-phosphate. D-Glyceraldehyde 3-phosphate + Orthophosphate + NAD+ <=> 3-Phospho-D-glyceroyl phosphate + NADH + H+ (R01061, EC 1.2.1.59). Catalysed by glyceraldehyde-3-phosphate dehydrogenase (NAD(P)+) (phosphorylating): DFR86_09320.
* 3-Phospho-D-glyceroyl phosphate <=> D-Glyceraldehyde 3-phosphate. D-Glyceraldehyde 3-phosphate + Orthophosphate + NADP+ <=> 3-Phospho-D-glyceroyl phosphate + NADPH + H+ (R01063, EC 1.2.1.59). Catalysed by glyceraldehyde-3-phosphate dehydrogenase (NAD(P)+) (phosphorylating): DFR86_09320.
* D-Glyceraldehyde 3-phosphate <=> Glycerone phosphate (R01015, EC 5.3.1.1). Catalysed by triosephosphate isomerase (TIM): tpiA (DFR86_07360).
* D-Glyceraldehyde 3-phosphate + Glycerone phosphate <=> D-Fructose 1,6-bisphosphate. D-Fructose 1,6-bisphosphate <=> Glycerone phosphate + D-Glyceraldehyde 3-phosphate (R01068, EC 4.1.2.13). Catalysed by fructose 1,6-bisphosphate aldolase/phosphatase: DFR86_06475; fructose-bisphosphate aldolase, class I: DFR86_08125.
* D-Fructose 1,6-bisphosphate <=> D-Fructose 6-phosphate. D-Fructose 1,6-bisphosphate + H2O <=> D-Fructose 6-phosphate + Orthophosphate (R00762, EC 3.1.3.11). Catalysed by fructose 1,6-bisphosphate aldolase/phosphatase: DFR86_06475.
* D-Erythrose 4-phosphate + Glycerone phosphate <=> Sedoheptulose 1,7-bisphosphate. Sedoheptulose 1,7-bisphosphate <=> Glycerone phosphate + D-Erythrose 4-phosphate (R01829, EC 4.1.2.13). Catalysed by fructose-bisphosphate aldolase, class I: DFR86_08125.
* D-Fructose 6-phosphate <=> alpha-D-Glucose 6-phosphate. alpha-D-Glucose 6-phosphate <=> D-Fructose 6-phosphate (R13199, EC 5.3.1.9). Catalysed by glucose/mannose-6-phosphate isomerase: DFR86_05180.
* alpha-D-Glucose 6-phosphate <=> beta-D-Glucose 6-phosphate (R02739, EC 5.3.1.9). Catalysed by glucose/mannose-6-phosphate isomerase: DFR86_05180.
* trans-Cinnamate <=> cis-3-(3-Carboxyethenyl)-3,5-cyclohexadiene-1,2-diol. trans-Cinnamate + Oxygen + NADH + H+ <=> cis-3-(3-Carboxyethenyl)-3,5-cyclohexadiene-1,2-diol + NAD+ (R06783, EC 1.14.12.19). Catalysed by 3-phenylpropionate/trans-cinnamate dioxygenase ferredoxin reductase component: DFR86_00625.
* 5-Carboxy-2-pentenoyl-CoA <=> (3S)-3-Hydroxyadipyl-CoA. 5-Carboxy-2-pentenoyl-CoA + H2O <=> (3S)-3-Hydroxyadipyl-CoA (R06942, EC 4.2.1.17). Catalysed by enoyl-CoA hydratase: DFR86_00595.
* Coenzyme M 7-mercaptoheptanoylthreonine-phosphate heterodisulfide <=> Coenzyme B + Coenzyme M. Coenzyme B + Coenzyme M + 2 Oxidized ferredoxin <=> Coenzyme M 7-mercaptoheptanoylthreonine-phosphate heterodisulfide + 2 Reduced ferredoxin + 2 H+ (R11931, EC 1.8.7.3). Catalysed by heterodisulfide reductase subunit A2: DFR86_10770; heterodisulfide reductase subunit B2: DFR86_10765, DFR86_10785; heterodisulfide reductase subunit C2: DFR86_10760, DFR86_10780.
* Coenzyme M 7-mercaptoheptanoylthreonine-phosphate heterodisulfide <=> Coenzyme B + Coenzyme M. Coenzyme B + Coenzyme M + 2 Coenzyme F420 + 2 Reduced ferredoxin + 2 H+ <=> Coenzyme M 7-mercaptoheptanoylthreonine-phosphate heterodisulfide + 2 Reduced coenzyme F420 + 2 Oxidized ferredoxin (R11928, EC 1.8.98.4). Catalysed by heterodisulfide reductase subunit A2: DFR86_10770; heterodisulfide reductase subunit B2: DFR86_10765, DFR86_10785; heterodisulfide reductase subunit C2: DFR86_10760, DFR86_10780.
* Coenzyme M 7-mercaptoheptanoylthreonine-phosphate heterodisulfide <=> Coenzyme B + Coenzyme M. Coenzyme B + Coenzyme M + 2 Reduced ferredoxin + 2 H+ <=> Coenzyme M 7-mercaptoheptanoylthreonine-phosphate heterodisulfide + 2 Oxidized ferredoxin + 2 Hydrogen (R11943, EC 1.8.98.5). Catalysed by heterodisulfide reductase subunit A2: DFR86_10770; heterodisulfide reductase subunit B2: DFR86_10765, DFR86_10785; heterodisulfide reductase subunit C2: DFR86_10760, DFR86_10780.
* Coenzyme M 7-mercaptoheptanoylthreonine-phosphate heterodisulfide <=> Coenzyme B + Coenzyme M. Coenzyme B + Coenzyme M + 2 Reduced ferredoxin + 2 CO2 + 2 H+ <=> Coenzyme M 7-mercaptoheptanoylthreonine-phosphate heterodisulfide + 2 Oxidized ferredoxin + 2 Formate (R11944, EC 1.8.98.6). Catalysed by heterodisulfide reductase subunit A2: DFR86_10770; heterodisulfide reductase subunit B2: DFR86_10765, DFR86_10785; heterodisulfide reductase subunit C2: DFR86_10760, DFR86_10780.
* Acetate <=> Acetyl-CoA. ATP + Acetate + CoA <=> AMP + Diphosphate + Acetyl-CoA (R00235, EC 6.2.1.1). Catalysed by acetyl-CoA synthetase: DFR86_00565, DFR86_01030, DFR86_01060, acs (DFR86_04390), acs (DFR86_07800), DFR86_10435.
* Maleic acid <=> Fumarate (R01087, EC 5.2.1.1). Catalysed by maleate isomerase: DFR86_01560.
* (2R)-3-Sulfolactate <=> 3-Sulfopyruvate. (2R)-3-Sulfolactate + NAD+ <=> 3-Sulfopyruvate + NADH + H+ (R07136, EC 1.1.1.337, 1.1.1.37). Catalysed by malate dehydrogenase: DFR86_01330; L-2-hydroxycarboxylate dehydrogenase (NAD+): DFR86_07970.
* D-Galactonate <=> 2-Dehydro-3-deoxy-D-galactonate. D-Galactonate <=> 2-Dehydro-3-deoxy-D-galactonate + H2O (R03033, EC 4.2.1.6). Catalysed by galactonate dehydratase: dgoD (DFR86_04420).
* D-Glyceraldehyde <=> D-Glycerate. D-Glyceraldehyde + H2O + Acceptor <=> D-Glycerate + Reduced acceptor (R10324, EC 1.2.99.8). Catalysed by glyceraldehyde dehydrogenase medium subunit: DFR86_11150.
* L-Aspartate <=> 4-Phospho-L-aspartate. ATP + L-Aspartate <=> ADP + 4-Phospho-L-aspartate (R00480, EC 2.7.2.4). Catalysed by aspartate kinase: DFR86_09590.
* 4-Phospho-L-aspartate <=> L-Aspartate 4-semialdehyde. L-Aspartate 4-semialdehyde + Orthophosphate + NADP+ <=> 4-Phospho-L-aspartate + NADPH + H+ (R02291, EC 1.2.1.11). Catalysed by aspartate-semialdehyde dehydrogenase: asd (DFR86_09595).
* Sulfur <=> Hydrogen sulfide. Sulfur + Reduced acceptor <=> Hydrogen sulfide + Acceptor (R03533). Catalysed by sulfur reductase membrane anchor: DFR86_04060.
* Acetate <=> Acetyl-CoA. ATP + Acetate + CoA <=> ADP + Acetyl-CoA + Orthophosphate (R00229, EC 6.2.1.13). Catalysed by acetate---CoA ligase (ADP-forming): DFR86_01605.
* Glycolaldehyde <=> Glycolate. Glycolaldehyde + NAD+ + H2O <=> Glycolate + NADH + H+ (R01333, EC 1.2.1.21). Catalysed by lactaldehyde dehydrogenase / glycolaldehyde dehydrogenase: DFR86_10455.
* Glycolate <=> Glyoxylate. Glycolate + Oxygen <=> Glyoxylate + Hydrogen peroxide (R00475, EC 1.1.3.15). Catalysed by glycolate dehydrogenase FAD-linked subunit: DFR86_04860, DFR86_11175.
* Glycolate <=> Glyoxylate. Glycolate + Acceptor <=> Glyoxylate + Reduced acceptor (R00476, EC 1.1.99.14). Catalysed by glycolate dehydrogenase FAD-linked subunit: DFR86_04860, DFR86_11175.
* Pyruvate <=> Phosphoenolpyruvate. ATP + Pyruvate <=> ADP + Phosphoenolpyruvate (R00200, EC 2.7.1.40). Catalysed by pyruvate kinase: pyk (DFR86_02790), pyk (DFR86_04565).
* Pyruvate <=> Acetyl-CoA. Pyruvate + CoA + NAD+ <=> Acetyl-CoA + CO2 + NADH + H+ (R00209, EC 1.2.1.104). Catalysed by dihydrolipoyl dehydrogenase: DFR86_01885, DFR86_05440, DFR86_08380, DFR86_10740.
* 2-Oxoglutarate <=> Succinyl-CoA. 2-Oxoglutarate + CoA + NAD+ <=> Succinyl-CoA + CO2 + NADH + H+ (R08549, EC 1.2.1.105). Catalysed by dihydrolipoyl dehydrogenase: DFR86_01885, DFR86_05440, DFR86_08380, DFR86_10740.
* 4-Aminobutanoate <=> Succinate semialdehyde. 4-Aminobutanoate + 2-Oxoglutarate <=> Succinate semialdehyde + L-Glutamate (R01648, EC 2.6.1.19). Catalysed by 4-aminobutyrate aminotransferase: DFR86_11365.
* 5-Aminolevulinate <=> Porphobilinogen. 2 5-Aminolevulinate <=> Porphobilinogen + 2 H2O (R00036, EC 4.2.1.24). Catalysed by porphobilinogen synthase: hemB (DFR86_07125).
* Porphobilinogen <=> Hydroxymethylbilane. 4 Porphobilinogen + H2O <=> Hydroxymethylbilane + 4 Ammonia (R00084, EC 2.5.1.61). Catalysed by hydroxymethylbilane synthase: hemC (DFR86_07115).
* Uroporphyrinogen III <=> Precorrin 2. 2 S-Adenosyl-L-methionine + Uroporphyrinogen III <=> 2 S-Adenosyl-L-homocysteine + Precorrin 2 (R03194, EC 2.1.1.107). Catalysed by uroporphyrin-III C-methyltransferase: cobA (DFR86_02970).
* 3-Phospho-D-glycerate <=> 3-Phosphonooxypyruvate. 3-Phospho-D-glycerate + NAD+ <=> 3-Phosphonooxypyruvate + NADH + H+ (R01513, EC 1.1.1.95). Catalysed by D-3-phosphoglycerate dehydrogenase / 2-oxoglutarate reductase: DFR86_09465.
* D-Ribose 5-phosphate <=> 5-Phospho-alpha-D-ribose 1-diphosphate. ATP + D-Ribose 5-phosphate <=> AMP + 5-Phospho-alpha-D-ribose 1-diphosphate (R01049, EC 2.7.6.1). Catalysed by ribose-phosphate pyrophosphokinase: prs (DFR86_09000).
* L-Serine <=> 5,10-Methylenetetrahydromethanopterin. L-Serine + 5,6,7,8-Tetrahydromethanopterin <=> 5,10-Methylenetetrahydromethanopterin + Glycine + H2O (R09099, EC 2.1.2.1). Catalysed by glycine hydroxymethyltransferase: DFR86_09310.
* 2-Phospho-D-glycerate <=> 3-Phospho-D-glycerate (R01518, EC 5.4.2.11, 5.4.2.12). Catalysed by 2,3-bisphosphoglycerate-dependent phosphoglycerate mutase: DFR86_02535; 2,3-bisphosphoglycerate-independent phosphoglycerate mutase: DFR86_06040.
* alpha-D-Glucose 6-phosphate <=> beta-D-Fructose 6-phosphate (R02740, EC 5.3.1.9). Catalysed by glucose/mannose-6-phosphate isomerase: DFR86_05180.
* 4-Hydroxybenzoate <=> Phenol. 4-Hydroxybenzoate <=> Phenol + CO2 (R01238, EC 4.1.1.61). Catalysed by flavin prenyltransferase: DFR86_05945.
* Formate <=> CO2. Formate + NAD+ <=> H+ + CO2 + NADH (R00519, EC 1.17.1.9). Catalysed by formate dehydrogenase major subunit: DFR86_03860.
* Urea <=> HCO3- + Ammonia. Urea + 2 H2O <=> HCO3- + 2 Ammonia (R13420, EC 3.5.1.5). Catalysed by urease subunit alpha: ureC (DFR86_04335); urease subunit gamma/beta: DFR86_04330.
* Ammonia <=> L-Glutamine. ATP + L-Glutamate + Ammonia <=> ADP + Orthophosphate + L-Glutamine (R00253, EC 6.3.1.2). Catalysed by glutamine synthetase: DFR86_02935, DFR86_05045, glnA (DFR86_09135).
* Acrylic acid <=> Propenoyl-CoA. Acetyl-CoA + Acrylic acid <=> Acetate + Propenoyl-CoA (R05509, EC 2.8.3.12). Catalysed by glutaconate CoA-transferase, subunit A: DFR86_07460; glutaconate CoA-transferase, subunit B: DFR86_07465.
* O-Succinyl-L-homoserine + Hydrogen sulfide <=> L-Homocysteine + Succinate (R01288, EC 2.5.1.48). Catalysed by cystathionine gamma-synthase: DFR86_03270.
* D-Fructose 1-phosphate <=> Glycerone phosphate. D-Fructose 1-phosphate <=> Glycerone phosphate + D-Glyceraldehyde (R02568, EC 4.1.2.13). Catalysed by fructose 1,6-bisphosphate aldolase/phosphatase: DFR86_06475; fructose-bisphosphate aldolase, class I: DFR86_08125.
* alpha-D-Glucose <=> beta-D-Glucose (R01602, EC 5.1.3.3). Catalysed by aldose 1-epimerase: DFR86_10600.
* D-Glucose 1-phosphate <=> alpha-D-Glucose 6-phosphate (R00959, EC 5.4.2.2). Catalysed by phosphomannomutase / phosphoglucomutase: glmM (DFR86_06990).
* Benzoyl phosphate <=> Benzoate. Benzoyl phosphate + H2O <=> Benzoate + Orthophosphate (R01421, EC 3.6.1.7). Catalysed by acylphosphatase: DFR86_09550.
* O-Phospho-L-homoserine <=> L-Threonine. O-Phospho-L-homoserine + H2O <=> L-Threonine + Orthophosphate (R01466, EC 4.2.3.1). Catalysed by threonine synthase: DFR86_09585.
* L-Homoserine <=> L-Aspartate 4-semialdehyde. L-Homoserine + NAD+ <=> L-Aspartate 4-semialdehyde + NADH + H+ (R01773, EC 1.1.1.3). Catalysed by homoserine dehydrogenase: DFR86_08215.
* L-Homoserine <=> L-Aspartate 4-semialdehyde. L-Homoserine + NADP+ <=> L-Aspartate 4-semialdehyde + NADPH + H+ (R01775, EC 1.1.1.3). Catalysed by homoserine dehydrogenase: DFR86_08215.
* (S)-Lactaldehyde <=> (S)-Lactate. (S)-Lactaldehyde + NAD+ + H2O <=> (S)-Lactate + NADH + H+ (R01446, EC 1.2.1.22). Catalysed by lactaldehyde dehydrogenase / glycolaldehyde dehydrogenase: DFR86_10455.
* N-Succinyl-LL-2,6-diaminoheptanedioate <=> LL-2,6-Diaminoheptanedioate. N-Succinyl-LL-2,6-diaminoheptanedioate + H2O <=> Succinate + LL-2,6-Diaminoheptanedioate (R02734, EC 3.5.1.18). Catalysed by succinyl-diaminopimelate desuccinylase: DFR86_03600, DFR86_04290.
* (2E)-5-Methylhexa-2,4-dienoyl-CoA <=> 3-Hydroxy-5-methylhex-4-enoyl-CoA. (2E)-5-Methylhexa-2,4-dienoyl-CoA + H2O <=> 3-Hydroxy-5-methylhex-4-enoyl-CoA (R08093, EC 4.2.1.17). Catalysed by enoyl-CoA hydratase: DFR86_00595.
* 4-Hydroxyphenylglyoxylate <=> 4-Hydroxybenzaldehyde. 4-Hydroxyphenylglyoxylate <=> 4-Hydroxybenzaldehyde + CO2 (R02672, EC 4.1.1.7). Catalysed by benzoylformate decarboxylase: DFR86_10280.
* Phenylpropanoate <=> cis-3-(Carboxy-ethyl)-3,5-cyclo-hexadiene-1,2-diol. Phenylpropanoate + Oxygen + NADH + H+ <=> cis-3-(Carboxy-ethyl)-3,5-cyclo-hexadiene-1,2-diol + NAD+ (R06782, EC 1.14.12.19). Catalysed by 3-phenylpropionate/trans-cinnamate dioxygenase ferredoxin reductase component: DFR86_00625.
* alpha-Oxo-benzeneacetic acid <=> Benzaldehyde. alpha-Oxo-benzeneacetic acid <=> Benzaldehyde + CO2 (R01764, EC 4.1.1.7). Catalysed by benzoylformate decarboxylase: DFR86_10280.
* 2,4-Diamino-6-nitrotoluene <=> 2,4-Diamino-6-hydroxylaminotoluene (R08034, EC 1.12.99.6, 1.2.7.1). Catalysed by pyruvate ferredoxin oxidoreductase alpha subunit: DFR86_00505; pyruvate ferredoxin oxidoreductase beta subunit: DFR86_00500, DFR86_11215; pyruvate ferredoxin oxidoreductase delta subunit: DFR86_00510, DFR86_11205; pyruvate ferredoxin oxidoreductase gamma subunit: DFR86_00515, DFR86_11200; hydrogenase large subunit: DFR86_03955, DFR86_04020; hydrogenase small subunit: DFR86_04035.

[Modules complete in this genome]
* Hydroxypropionate-hydroxybutylate cycle (M00375)
* Pentose phosphate pathway, archaea, fructose-6P => ribose-5P (M00580)
* CAM (Crassulacean acid metabolism), dark (M00168)
* Methylcitrate cycle (M00982)
